# De Novo Triacylglycerol Biosynthesis TG(22:1(13Z)/24:1(15Z)/22:6(4Z,7Z,10Z,13Z,16Z,19Z)) (PW138630)

Organism: Mus musculus
Category: Metabolic
Propagated by homology from PW024483

## Reactions among these elements
1. Dihydroxyacetone phosphate + NADH => Glycerol 3-phosphate + NAD; catalysed by Glycerol-3-phosphate dehydrogenase [NAD(+)], cytoplasmic (Gpd1)
2. Erucoyl-CoA + Glycerol 3-phosphate => Coenzyme A + LysoPA(22:1(13Z)/0:0); catalysed by Glycerol-3-phosphate acyltransferase (Gpam)
3. LysoPA(22:1(13Z)/0:0) + Nervonoyl-CoA => Coenzyme A + PA(22:1(13Z)/24:1(15Z)); catalysed by 1-Acyl-sn-glycerol-3-phosphate acyltransferase (Agpat2)
4. PA(22:1(13Z)/24:1(15Z)) + Water => DG(22:1(13Z)/24:1(15Z)/0:0) + Phosphate; catalysed by Phosphatidate phosphatase (Lpin1)
5. DG(22:1(13Z)/24:1(15Z)/0:0) + Docosahexaenoyl-CoA => TG(22:1(13Z)/24:1(15Z)/22:6(4Z,7Z,10Z,13Z,16Z,19Z)) + Coenzyme A; catalysed by Diacylglycerol O-acyltransferase

## Proteins
Glycerol-3-phosphate dehydrogenase [NAD(+)], cytoplasmic (Gpd1, P13707); Glycerol-3-phosphate dehydrogenase [NAD(+)], cytoplasmic (Gpd1, Q5DTS5); Glycerol-3-phosphate acyltransferase; 1-acyl-sn-glycerol-3-phosphate acyltransferase

## Genes in the diagram
Gpam, Agpat1, Lpin1, Dgat1

## Metabolites
Coenzyme A; DG(22:1(13Z)/24:1(15Z)/0:0); Dihydroxyacetone phosphate; Docosahexaenoyl-CoA; Erucoyl-CoA; Glycerol 3-phosphate; Hydrogen Ion; LysoPA(22:1(13Z)/0:0); NAD; NADH; Nervonoyl-CoA; PA(22:1(13Z)/24:1(15Z)); Phosphate; TG(22:1(13Z)/24:1(15Z)/22:6(4Z,7Z,10Z,13Z,16Z,19Z)); Water

## Description
A triglyceride (TG, triacylglycerol, TAG, or triacylglyceride) is an ester derived from glycerol and three fatty acids. Triglycerides are the main constituents of body fat in humans and other animals, as well as vegetable fat. They are also present in the blood to enable the bidirectional transference of adipose fat and blood glucose from the liver, and are a major component of human skin oils. (Wikipedia) De novo biosynthesis of triglycerides is also known as the phosphatidic acid pathway, and it is mainly associated with the liver and adipose tissue. All membrane-localized enzymes are coloured dark green in the image. First, dihydroxyacetone phosphate (or glycerone phosphate) from glycolysis is used by the cytosolic enzyme glycerol-3-phosphate dehydrogenase [NAD(+)] to synthesize sn-glycerol 3-phosphate. Second, the mitochondrial outer membrane enzyme glycerol-3-phosphate acyltransferase esterifies an acyl-group to the sn-1 position of sn-glycerol 3-phosphate to form 1-acyl-sn-glycerol 3-phosphate (lysophosphatidic acid or LPA). The next three steps are localized to the endoplasmic reticulum membrane. The enzyme 1-acyl-sn-glycerol-3-phosphate acyltransferase converts LPA into phosphatidic acid (1,2-diacyl-sn-glycerol 3-phosphate) by esterifying an acyl-group to the sn-2 position of the glycerol backbone. Next, magnesium-dependent phosphatidate phosphatase catalyzes the conversion of phosphatidic acid into diacylglycerol. Last, the enzyme diacylglycerol O-acyltransferase synthesizes triacylglycerol from diacylglycerol and a fatty acyl-CoA.